One subsystem of AGORA2 Enterococcus faecium UAA910, a genome-scale metabolic model of Enterococcus faecium UAA910, version 2.01: 157 reactions and 178 genes.

- 1,2-Diacyl-sn-glycerol (dioctadecanoyl, n-C18:0) [extracellular space] → 1,2-Diacyl-sn-glycerol (dioctadecanoyl, n-C18:0) [cytosol]. 1,2 diacylglycerol transport (extracellular to cytoplasm, n-C18:0), no gene assigned.
- 1,5-Diaminopentane [cytosol] → 1,5-Diaminopentane [extracellular space]. 1,5-Diaminopentane (cadaverine) export, no gene assigned.
- 2-Oxobutanoate [extracellular space] + H+ [extracellular space] ⇌ 2-Oxobutanoate [cytosol] + H+ [cytosol]. 2-Oxobutanoate transport via proton symport, reversible, no gene assigned.
- Acetaldehyde [extracellular space] ⇌ Acetaldehyde [cytosol]. Acetaldehyde Reversible Transport, no gene assigned.
- N-acetyl-D-glucosamine [extracellular space] + H+ [extracellular space] → N-acetyl-D-glucosamine [cytosol] + H+ [cytosol]. N-acetylglucosamine transport via proton symport irreversible, no gene assigned.
- N-acetyl-D-glucosamine [extracellular space] + Phosphoenolpyruvate [cytosol] → N-acetyl-D-glucosamine 6-phosphate(2-) [cytosol] + Pyruvate [cytosol]. N-Acetyl-D-glucosamine transport via PEP:Pyr PTS (EC 2.7.1.69), encoded by (SMO_RS15155 or SMO_RS12040) and (SMO_RS12040 or SMO_RS15155) and unknown gene and SMO_RS06790.
- (R)-Acetoin [extracellular space] ⇌ (R)-Acetoin [cytosol]. R acetoin diffusion, no gene assigned.
- Acetate [extracellular space] ⇌ Acetate [cytosol]. acetate transporter, no gene assigned.
- Adenosine [extracellular space] + H+ [extracellular space] ⇌ Adenosine [cytosol] + H+ [cytosol]. Adenosine Transport Cnt3, no gene assigned.
- Adenosylcobalamin [extracellular space] + ATP [cytosol] + H2O [cytosol] → Adenosylcobalamin [cytosol] + ADP [cytosol] + H+ [cytosol] + phosphate [cytosol]. Adenosylcobalamin transport via ABC system, encoded by 1157477.3.772_58.peg.
- L-alanyl-L-aspartate [extracellular space] + ATP [cytosol] + H2O [cytosol] → ADP [cytosol] + L-alanyl-L-aspartate [cytosol] + H+ [cytosol] + phosphate [cytosol]. L-alanyl-L-aspartate transport via ABC system, encoded by (SMO_RS04015 or SMO_RS05875) or (SMO_RS04025 or SMO_RS05885) or (SMO_RS04010 or SMO_RS05880) or (SMO_RS05900 or SMO_RS15900 or SMO_RS04030).
- L-alanyl-L-glutamine [extracellular space] + ATP [cytosol] + H2O [cytosol] → ADP [cytosol] + L-alanyl-L-glutamine [cytosol] + H+ [cytosol] + phosphate [cytosol]. L-alanyl-L-glutamine transport via ABC system, encoded by (SMO_RS04015 or SMO_RS05875) or (SMO_RS05885 or SMO_RS04025) or (SMO_RS04010 or SMO_RS05880) or (SMO_RS04030 or SMO_RS15900 or SMO_RS05900).
- L-alanyl-L-glutamate [extracellular space] + ATP [cytosol] + H2O [cytosol] → ADP [cytosol] + L-alanyl-L-glutamate [cytosol] + H+ [cytosol] + phosphate [cytosol]. L-alanyl-L-glutamate transport via ABC system, encoded by (SMO_RS04015 or SMO_RS05875) or (SMO_RS05885 or SMO_RS04025) or (SMO_RS05880 or SMO_RS04010) or (SMO_RS04030 or SMO_RS15900 or SMO_RS05900).
- L-alanylglycine [extracellular space] + ATP [cytosol] + H2O [cytosol] → ADP [cytosol] + L-alanylglycine [cytosol] + H+ [cytosol] + phosphate [cytosol]. L-alanylglycine transport via ABC system, encoded by (SMO_RS04015 or SMO_RS05875) or (SMO_RS05885 or SMO_RS04025) or (SMO_RS05880 or SMO_RS04010) or (SMO_RS05900 or SMO_RS15900 or SMO_RS04030).
- L-alanyl-L-histidine [extracellular space] + ATP [cytosol] + H2O [cytosol] → ADP [cytosol] + L-alanyl-L-histidine [cytosol] + H+ [cytosol] + phosphate [cytosol]. L-alanyl-L-histidine transport via ABC system, encoded by (SMO_RS04015 or SMO_RS05875) or (SMO_RS04025 or SMO_RS05885) or (SMO_RS05880 or SMO_RS04010) or (SMO_RS15900 or SMO_RS05900 or SMO_RS04030).
- L-alanyl-L-leucine [extracellular space] + ATP [cytosol] + H2O [cytosol] → ADP [cytosol] + L-alanyl-L-leucine [cytosol] + H+ [cytosol] + phosphate [cytosol]. L-alanyl-L-leucine transport via ABC system, encoded by (SMO_RS04015 or SMO_RS05875) or (SMO_RS04025 or SMO_RS05885) or (SMO_RS05880 or SMO_RS04010) or (SMO_RS05900 or SMO_RS15900 or SMO_RS04030).
- L-alanine [extracellular space] ⇌ L-alanine [cytosol]. Transport of Alanine via Pat4, encoded by 1157477.3.165.peg or 1157477.3.324.peg or 1157477.3.2598.peg.
- L-alanyl-L-threonine [extracellular space] + ATP [cytosol] + H2O [cytosol] → ADP [cytosol] + L-alanyl-L-threonine [cytosol] + H+ [cytosol] + phosphate [cytosol]. L-alanyl-L-threonine transport via ABC system, encoded by (SMO_RS05875 or SMO_RS04015) or (SMO_RS04025 or SMO_RS05885) or (SMO_RS04010 or SMO_RS05880) or (SMO_RS15900 or SMO_RS05900 or SMO_RS04030).
- Arbutin [extracellular space] + Phosphoenolpyruvate [cytosol] → Arbutin 6-phosphate [cytosol] + Pyruvate [cytosol]. arbutin transport via PEP:Pyr PTS, encoded by (SMO_RS11020 or SMO_RS09925 or SMO_RS05130) and unknown gene and SMO_RS06790 and (SMO_RS09925 or SMO_RS11020 or SMO_RS05130) and (SMO_RS11020 or SMO_RS09925 or SMO_RS05130).
- L-arabinose [extracellular space] + ATP [cytosol] + H2O [cytosol] → ADP [cytosol] + L-arabinose [cytosol] + H+ [cytosol] + phosphate [cytosol]. L-arabinose transport via ABC system (EC 3.6.3.17), encoded by (SMO_RS12770 and SMO_RS12775 and SMO_RS12765) or SMO_RS05825 or SMO_RS14295 or SMO_RS14290 or SMO_RS14285.
- L-arabinose [extracellular space] + H+ [extracellular space] ⇌ L-arabinose [cytosol] + H+ [cytosol]. L-arabinose transport via proton symport, encoded by SMO_RS06195.
- L-arginine [extracellular space] + H+ [extracellular space] → L-arginine [cytosol] + H+ [cytosol]. L arginine transport in via proton symport, no gene assigned.
- L-arginine [extracellular space] + Ornithine [cytosol] ⇌ L-arginine [cytosol] + Ornithine [extracellular space]. Y+Lat2 Utilized Transport, encoded by 1157477.3.1090.peg or 1157477.3.2587.peg or 1157477.3.2665.peg.
- Arsenobetaine [extracellular space] + ATP [cytosol] + H2O [cytosol] → ADP [cytosol] + Arsenobetaine [cytosol] + H+ [cytosol] + phosphate [cytosol]. arsenobetaine transport in via ABC system, encoded by SMO_RS16225 and SMO_RS16220 and SMO_RS16220.
- ATP [cytosol] + Biotin [extracellular space] + H2O [cytosol] → ADP [cytosol] + Biotin [cytosol] + H+ [cytosol] + phosphate [cytosol]. Biotin transport via ABC system, encoded by 1157477.3.143_16.peg.
- calcium(2+) [extracellular space] + H+ [cytosol] → calcium(2+) [cytosol] + H+ [extracellular space]. Calcium transport via proton antiport, irreversible, no gene assigned.
- ATP [cytosol] + Cadmium [cytosol] + H2O [cytosol] → ADP [cytosol] + Cadmium [extracellular space] + H+ [cytosol] + phosphate [cytosol]. cadmium transport out via ABC system (EC 3.6.3.3, 3.6.3.46), encoded by SMO_RS06650 or SMO_RS14145 or SMO_RS09590 or SMO_RS09555 or SMO_RS09560 or SMO_RS09735.
- Cadmium [cytosol] + H+ [extracellular space] + potassium [extracellular space] ⇌ Cadmium [extracellular space] + H+ [cytosol] + potassium [cytosol]. cadmium transport out via antiport, reversible, encoded by SMO_RS06890.
- potassium [extracellular space] ⇌ potassium [cytosol]. potassium transport via uniport reversible (facilitated diffusion), no gene assigned.
- H+ [extracellular space] + potassium [cytosol] → H+ [cytosol] + potassium [extracellular space]. potassium proton antiporter irreversible, encoded by (SMO_RS06050 or SMO_RS10365) or SMO_RS06910.
- H+ [extracellular space] + potassium [extracellular space] + Zinc [cytosol] ⇌ H+ [cytosol] + potassium [cytosol] + Zinc [extracellular space]. Zinc transport out via antiport, encoded by SMO_RS06890.
- ATP [cytosol] + H2O [cytosol] + Zinc [extracellular space] → ADP [cytosol] + H+ [cytosol] + phosphate [cytosol] + Zinc [cytosol]. zinc transport via ABC system (EC 3.6.3.5), encoded by SMO_RS12245 and SMO_RS12235 and SMO_RS12240.
- cellobiose [extracellular space] + Phosphoenolpyruvate [cytosol] → 6-Phospho-beta-D-glucosyl-(1,4)-D-glucose [cytosol] + Pyruvate [cytosol]. cellobiose transport via PEPPyr PTS, encoded by ((SMO_RS16130 or SMO_RS15050 or SMO_RS13045 or SMO_RS12740 or SMO_RS15140 or SMO_RS04930 or SMO_RS04910 or SMO_RS07125) and (SMO_RS12730 or SMO_RS13050 or SMO_RS07130 or SMO_RS04925)) or (SMO_RS10105 or SMO_RS12720 or SMO_RS13040 or SMO_RS07135 or SMO_RS04920).
- ATP [cytosol] + L-cysteinylglycine [extracellular space] + H2O [cytosol] → ADP [cytosol] + L-cysteinylglycine [cytosol] + H+ [cytosol] + phosphate [cytosol]. L-cysteinylglycine transport via ABC system, encoded by (SMO_RS05875 or SMO_RS04015) or (SMO_RS05885 or SMO_RS04025) or (SMO_RS04010 or SMO_RS05880) or (SMO_RS04030 or SMO_RS15900 or SMO_RS05900).
- ATP [cytosol] + Choline [extracellular space] + H2O [cytosol] → ADP [cytosol] + Choline [cytosol] + H+ [cytosol] + phosphate [cytosol]. choline transport via ABC system, encoded by SMO_RS04440 and SMO_RS04450 and SMO_RS04445 and SMO_RS04455.
- Choline [extracellular space] + H+ [extracellular space] ⇌ Choline [cytosol] + H+ [cytosol]. choline transport via proton symport, reversible, encoded by SMO_RS11820 or SMO_RS06040.
- ATP [cytosol] + Choline sulfate [extracellular space] + H2O [cytosol] → ADP [cytosol] + Choline sulfate [cytosol] + H+ [cytosol] + phosphate [cytosol]. Choline ABC transport, encoded by SMO_RS04455 and SMO_RS04450 and SMO_RS04445 and SMO_RS04440.
- CO2 [extracellular space] ⇌ CO2 [cytosol]. CO2 Transporter via Diffusion, no gene assigned.
- Co2+ [cytosol] ⇌ Co2+ [extracellular space]. cobalt transport in/out via permease (no H+), encoded by SMO_RS07255.
- ATP [cytosol] + L-Carnitine [extracellular space] + H2O [cytosol] → ADP [cytosol] + L-Carnitine [cytosol] + H+ [cytosol] + phosphate [cytosol]. L-carnitine transport via ABC system, encoded by SMO_RS04455 and SMO_RS04450 and SMO_RS04440 and SMO_RS04445.
- ATP [cytosol] + crotonobetaine [extracellular space] + H2O [cytosol] → ADP [cytosol] + crotonobetaine [cytosol] + H+ [cytosol] + phosphate [cytosol]. Crotono-betaine ABC transport, encoded by SMO_RS16225 and SMO_RS16220 and SMO_RS16220.
- D-alanine [extracellular space] + H+ [extracellular space] ⇌ D-alanine [cytosol] + H+ [cytosol]. D-Alanine Transport via Proton Symport, encoded by (SMO_RS04255 or SMO_RS04985) or (unknown gene and (SMO_RS04985 or SMO_RS04255)).
- ATP [cytosol] + Gemcitabine [extracellular space] + H2O [cytosol] → ADP [cytosol] + Gemcitabine [cytosol] + H+ [cytosol] + phosphate [cytosol]. Gemcitabine (2,2-difluorodeoxycytidine) Purine nucleoside ABC transporter, no gene assigned.
- 2,2-Difluorodeoxyuridine [cytosol] → 2,2-Difluorodeoxyuridine [extracellular space]. 2,2-Difluorodeoxyuridine export, no gene assigned.
- L-dopa [extracellular space] + Dopamine [cytosol] ⇌ L-dopa [cytosol] + Dopamine [extracellular space]. L-Dopa/Dopamine antiport, encoded by 1157477.3.323.peg or 1157477.3.388.peg.
- L-dopa [extracellular space] + Dopamine [cytosol] + H+ [cytosol] + Sodium [extracellular space] ⇌ L-dopa [cytosol] + Dopamine [extracellular space] + H+ [extracellular space] + Sodium [cytosol]. L-Dopa/Dopamine antiport via Na+ and proton, encoded by 1157477.3.389.peg.
- ATP [cytosol] + 2-deoxy-D-ribose [extracellular space] + H2O [cytosol] → ADP [cytosol] + 2-deoxy-D-ribose [cytosol] + H+ [cytosol] + phosphate [cytosol]. Deoxyribose transport via ABC system, encoded by SMO_RS05475 and unknown genes.
- H+ [extracellular space] + D-serine [extracellular space] ⇌ H+ [cytosol] + D-serine [cytosol]. d_Serine transport via proton symport, encoded by SMO_RS04985 or SMO_RS04255.
- H+ [extracellular space] + D-lactate [extracellular space] ⇌ H+ [cytosol] + D-lactate [cytosol]. D-Lactate Transport via Proton Symport, no gene assigned.
- Ethanol [extracellular space] + H+ [extracellular space] ⇌ Ethanol [cytosol] + H+ [cytosol]. ethanol reversible transport via proton symport, no gene assigned.
- ATP [cytosol] + Fe2+ [extracellular space] + H2O [cytosol] → ADP [cytosol] + Fe2+ [cytosol] + H+ [cytosol] + phosphate [cytosol]. iron (II) transport via ABC system, encoded by SMO_RS16240.
- ATP [cytosol] + Fe3+ [extracellular space] + H2O [cytosol] → ADP [cytosol] + Fe3+ [cytosol] + H+ [cytosol] + phosphate [cytosol]. iron (III) transport via ABC system (EC 3.6.3.30), no gene assigned.
- ATP [cytosol] + Ferrichrome [extracellular space] + H2O [cytosol] → ADP [cytosol] + Ferrichrome [cytosol] + H+ [cytosol] + phosphate [cytosol]. Ferrichrome transport via ABC module, encoded by SMO_RS04075 and SMO_RS04080 and SMO_RS04065.
- Formate [extracellular space] + H+ [extracellular space] ⇌ Formate [cytosol] + H+ [cytosol]. formate transport in via proton symport, encoded by SMO_RS04165.
- D-Fructose [extracellular space] + Phosphoenolpyruvate [cytosol] → D-Fructose 1-phosphate [cytosol] + Pyruvate [cytosol]. D-fructose transport via PEP:Pyr PTS, encoded by SMO_RS06790 and (SMO_RS08755 or SMO_RS07565) and (SMO_RS07565 or SMO_RS08755 or SMO_RS07570) and (SMO_RS08755 or SMO_RS07565) and unknown gene.
- D-Fructose [extracellular space] ⇌ D-Fructose [cytosol]. Transport of D-Fructose via Uniport, no gene assigned.
- galactitol [extracellular space] + Phosphoenolpyruvate [cytosol] → Galactitol 1-phosphate [cytosol] + Pyruvate [cytosol]. Galactitol transport via PEP:Pyr PTS, encoded by unknown genes and SMO_RS06790.
- ATP [cytosol] + D-Galactose [extracellular space] + H2O [cytosol] → ADP [cytosol] + D-Galactose [cytosol] + H+ [cytosol] + phosphate [cytosol]. D-galactose transport via ABC system (EC 3.6.3.17), no gene assigned.
- D-Galactose [extracellular space] ⇌ D-Galactose [cytosol]. Galactose Transport (Uniport), no gene assigned.
- D-Galactose [extracellular space] + 2 H+ [extracellular space] → D-Galactose [cytosol] + 2 H+ [cytosol]. D-Galactose Transport via Proton Symport, encoded by SMO_RS06195.
- D-Glucosamine [extracellular space] + Phosphoenolpyruvate [cytosol] → D-Glucosamine 6-phosphate [cytosol] + Pyruvate [cytosol]. D-glucosamine transport via PEP:Pyr PTS, encoded by SMO_RS06790 and unknown gene.
- ATP [cytosol] + gamma-butyrobetaine [extracellular space] + H2O [cytosol] → ADP [cytosol] + gamma-butyrobetaine [cytosol] + H+ [cytosol] + phosphate [cytosol]. gbbtn[c] ABC transport, encoded by SMO_RS16220 and SMO_RS16225 and SMO_RS16220.
- ATP [cytosol] + D-glucose [extracellular space] + H2O [cytosol] → ADP [cytosol] + D-glucose [cytosol] + H+ [cytosol] + phosphate [cytosol]. D-glucose transport via ABC system (EC 3.6.3.17), encoded by (SMO_RS12765 and SMO_RS12775 and SMO_RS12770) or SMO_RS05825.
- D-glucose [extracellular space] + Phosphoenolpyruvate [cytosol] → D-Glucose 6-phosphate [cytosol] + Pyruvate [cytosol]. D-glucose transport via PEP:Pyr PTS, encoded by unknown genes and SMO_RS06790 and unknown genes or ((SMO_RS16005 or SMO_RS13005 or SMO_RS05320) and (SMO_RS05320 or SMO_RS13005 or SMO_RS16005)).
- ATP [cytosol] + L-glutamine [extracellular space] + H2O [cytosol] → ADP [cytosol] + L-glutamine [cytosol] + H+ [cytosol] + phosphate [cytosol]. L-glutamine transport via ABC system (EC 3.6.3.21), encoded by SMO_RS13965 and SMO_RS08900 and unknown gene.
- 4-Aminobutanoate [cytosol] + L-glutamate [extracellular space] ⇌ 4-Aminobutanoate [extracellular space] + L-glutamate [cytosol]. 4-aminobutyrate/glutamate antiport, encoded by SMO_RS04735.
- ATP [cytosol] + Glycyl-L-asparagine [extracellular space] + H2O [cytosol] → ADP [cytosol] + Glycyl-L-asparagine [cytosol] + H+ [cytosol] + phosphate [cytosol]. Glycyl-L-asparagine transport via ABC system, encoded by (SMO_RS05875 or SMO_RS04015) or (SMO_RS04025 or SMO_RS05885) or (SMO_RS04010 or SMO_RS05880) or (SMO_RS15900 or SMO_RS05900 or SMO_RS04030).
- ATP [cytosol] + Glycyl-L-aspartate [extracellular space] + H2O [cytosol] → ADP [cytosol] + Glycyl-L-aspartate [cytosol] + H+ [cytosol] + phosphate [cytosol]. Glycyl-L-aspartate transport via ABC system, encoded by (SMO_RS04015 or SMO_RS05875) or (SMO_RS04025 or SMO_RS05885) or (SMO_RS04010 or SMO_RS05880) or (SMO_RS04030 or SMO_RS05900 or SMO_RS15900).
- ATP [cytosol] + glycine betaine [extracellular space] + H2O [cytosol] → ADP [cytosol] + glycine betaine [cytosol] + H+ [cytosol] + phosphate [cytosol]. Glycine betaine transport via ABC system, encoded by (SMO_RS16220 and SMO_RS16225 and SMO_RS16220) or SMO_RS14560 or SMO_RS14565 or SMO_RS16225.
- ATP [cytosol] + Gly-Cys [extracellular space] + H2O [cytosol] → ADP [cytosol] + Gly-Cys [cytosol] + H+ [cytosol] + phosphate [cytosol]. Gly-Cys ABC transporter, encoded by (SMO_RS04015 or SMO_RS05875) or (SMO_RS05885 or SMO_RS04025) or (SMO_RS05880 or SMO_RS04010) or (SMO_RS05900 or SMO_RS15900 or SMO_RS04030).
- Glycerol [cytosol] ⇌ Glycerol [extracellular space]. Glycerol Transport via Channel, encoded by SMO_RS04120 or SMO_RS05175.
- ATP [cytosol] + Glycyl-L-glutamine [extracellular space] + H2O [cytosol] → ADP [cytosol] + Glycyl-L-glutamine [cytosol] + H+ [cytosol] + phosphate [cytosol]. Glycyl-L-glutamine transport via ABC system, encoded by (SMO_RS05875 or SMO_RS04015) or (SMO_RS05885 or SMO_RS04025) or (SMO_RS04010 or SMO_RS05880) or (SMO_RS04030 or SMO_RS15900 or SMO_RS05900).
- ATP [cytosol] + Glycyl-L-glutamate [extracellular space] + H2O [cytosol] → ADP [cytosol] + Glycyl-L-glutamate [cytosol] + H+ [cytosol] + phosphate [cytosol]. Glycyl-L-glutamate transport via ABC system, encoded by (SMO_RS05875 or SMO_RS04015) or (SMO_RS05885 or SMO_RS04025) or (SMO_RS05880 or SMO_RS04010) or (SMO_RS05900 or SMO_RS15900 or SMO_RS04030).
- Glycylleucine [extracellular space] + H+ [extracellular space] → Glycylleucine [cytosol] + H+ [cytosol]. Transport of Glycylleucine by the Apical Pept1 Amino Acid Transporters, encoded by (SMO_RS05875 or SMO_RS04015) or (SMO_RS04025 or SMO_RS05885) or (SMO_RS04010 or SMO_RS05880) or (SMO_RS04030 or SMO_RS15900 or SMO_RS05900).
- ATP [cytosol] + Glycyl-L-methionine [extracellular space] + H2O [cytosol] → ADP [cytosol] + Glycyl-L-methionine [cytosol] + H+ [cytosol] + phosphate [cytosol]. Glycyl-L-methionine transport via ABC system, encoded by (SMO_RS05875 or SMO_RS04015) or (SMO_RS05885 or SMO_RS04025) or (SMO_RS04010 or SMO_RS05880) or (SMO_RS15900 or SMO_RS05900 or SMO_RS04030).
- ATP [cytosol] + Glycylphenylalanine [extracellular space] + H2O [cytosol] → ADP [cytosol] + Glycylphenylalanine [cytosol] + H+ [cytosol] + phosphate [cytosol]. Glycyl-L-phenylalanine transport via ABC system, encoded by (SMO_RS04015 or SMO_RS05875) or (SMO_RS04025 or SMO_RS05885) or (SMO_RS04010 or SMO_RS05880) or (SMO_RS04030 or SMO_RS15900 or SMO_RS05900).
- ATP [cytosol] + Glycylproline [extracellular space] + H2O [cytosol] → ADP [cytosol] + Glycylproline [cytosol] + H+ [cytosol] + phosphate [cytosol]. Glycyl-L-proline transport via ABC system, encoded by (SMO_RS05875 or SMO_RS04015) or (SMO_RS04025 or SMO_RS05885) or (SMO_RS04010 or SMO_RS05880) or (SMO_RS15900 or SMO_RS05900 or SMO_RS04030).
- ATP [cytosol] + Glycyl-L-tyrosine [extracellular space] + H2O [cytosol] → ADP [cytosol] + Glycyl-L-tyrosine [cytosol] + H+ [cytosol] + phosphate [cytosol]. Glycyl-L-tyrosine transport via ABC system, encoded by (SMO_RS04015 or SMO_RS05875) or (SMO_RS05885 or SMO_RS04025) or (SMO_RS05880 or SMO_RS04010) or (SMO_RS05900 or SMO_RS15900 or SMO_RS04030).
- Glycine [extracellular space] + H+ [extracellular space] ⇌ Glycine [cytosol] + H+ [cytosol]. Glycine Reversible Transport via Proton Symport, encoded by 1157477.3.165_7.peg or 1157477.3.2598_7.peg or 1157477.3.324_7.peg.
- H2O [extracellular space] ⇌ H2O [cytosol]. H2O Transport via Diffusion, no gene assigned.
- ATP [cytosol] + H2O [cytosol] + Protoheme [extracellular space] → ADP [cytosol] + H+ [cytosol] + Protoheme [cytosol] + phosphate [cytosol]. Heme transport via ABC system (EC 3.6.3.41), no gene assigned.
- ATP [cytosol] + H2O [cytosol] + Hg2+ [cytosol] → ADP [cytosol] + H+ [cytosol] + Hg2+ [extracellular space] + phosphate [cytosol]. Mercury (Hg+2) ABC transporter, encoded by SMO_RS09555 or SMO_RS09560 or SMO_RS09735 or SMO_RS14145 or SMO_RS09590 or SMO_RS06650.
- L-histidine [cytosol] ⇌ L-histidine [extracellular space]. Transport of L-Histidine by Y+ Transporter, encoded by 1157477.3.2717_16.peg.
- 4-Amino-5-hydroxymethyl-2-methylpyrimidine [extracellular space] + ATP [cytosol] + H2O [cytosol] → 4-Amino-5-hydroxymethyl-2-methylpyrimidine [cytosol] + ADP [cytosol] + H+ [cytosol] + phosphate [cytosol]. Hydroxymethylpyrimidine transport via ABC, encoded by 1157477.3.783.peg.
- Hypoxanthine [extracellular space] ⇌ Hypoxanthine [cytosol]. Hypoxanthine Transport, encoded by SMO_RS05110 or SMO_RS06620.
- H+ [extracellular space] + L-isoleucine [extracellular space] ⇌ H+ [cytosol] + L-isoleucine [cytosol]. L-isoleucine reversible transport via proton symport, encoded by SMO_RS09870 or SMO_RS04245.
- L-isoleucine [extracellular space] + Sodium [extracellular space] → L-isoleucine [cytosol] + Sodium [cytosol]. Transport of L-Isoleucine  via Sodium Symport, encoded by 1157477.3.163_27.peg.
- H+ [extracellular space] + Lactulose [extracellular space] ⇌ H+ [cytosol] + Lactulose [cytosol]. Lactulose transport via proton symport, no gene assigned.
- Lactose [extracellular space] + Phosphoenolpyruvate [cytosol] → Lactose 6-phosphate [cytosol] + Pyruvate [cytosol]. Lactose transport via PEP:Pyr PTS (EC 2.8.3.1), encoded by SMO_RS15760 or SMO_RS15755 or SMO_RS15760.
- H+ [extracellular space] + L-leucine [extracellular space] ⇌ H+ [cytosol] + L-leucine [cytosol]. L-leucine reversible transport via proton symport, encoded by SMO_RS04245 or SMO_RS09870.
- L-leucine [extracellular space] + Sodium [extracellular space] → L-leucine [cytosol] + Sodium [cytosol]. Transport of L-Leucine via Sodium Symport, encoded by 1157477.3.163_27.peg.
- H+ [extracellular space] + L-lysine [extracellular space] ⇌ H+ [cytosol] + L-lysine [cytosol]. L-lysine reversible transport via proton symport, encoded by 1157477.3.166_25.peg or 1157477.3.167_23_24.peg or 1157477.3.167_23_24.peg.
- H+ [extracellular space] + L-lactate [extracellular space] ⇌ H+ [cytosol] + L-lactate [cytosol]. L-Lactate Reversible Transport via Proton Symport, no gene assigned.
- ATP [cytosol] + H2O [cytosol] + Maltohexaose [extracellular space] → ADP [cytosol] + H+ [cytosol] + Maltohexaose [cytosol] + phosphate [cytosol]. maltohexaose transport via ABC system, encoded by (SMO_RS13265 or SMO_RS17125 or SMO_RS17130) or (SMO_RS13270 or SMO_RS06220) or SMO_RS13260.
- ATP [cytosol] + H2O [cytosol] + maltotriose [extracellular space] → ADP [cytosol] + H+ [cytosol] + maltotriose [cytosol] + phosphate [cytosol]. Maltotriose transport via ABC system (EC 3.6.3), encoded by unknown gene and (SMO_RS17125 or SMO_RS13265 or SMO_RS17130) and (SMO_RS06220 or SMO_RS13270) and SMO_RS13260.
- ATP [cytosol] + H2O [cytosol] + Maltose [extracellular space] → ADP [cytosol] + H+ [cytosol] + Maltose [cytosol] + phosphate [cytosol]. maltose transport via ABC system (EC 3.6.3.19), encoded by (SMO_RS12770 and SMO_RS12775 and SMO_RS12765) or SMO_RS05825 or ((SMO_RS13270 or SMO_RS06220) and (SMO_RS17130 or SMO_RS17125 or SMO_RS13265) and SMO_RS13260).
- Maltose [extracellular space] + Phosphoenolpyruvate [cytosol] → Maltose 6-phosphate [cytosol] + Pyruvate [cytosol]. maltose transport via PEP:Pyr PTS, encoded by (SMO_RS16005 or SMO_RS05320 or SMO_RS13005) and SMO_RS06790 and (SMO_RS16005 or SMO_RS05320 or SMO_RS13005) and unknown gene.
- ATP [cytosol] + H2O [cytosol] + mannotriose (beta-1,4) [extracellular space] → ADP [cytosol] + H+ [cytosol] + mannotriose (beta-1,4) [cytosol] + phosphate [cytosol]. mannotriose transport via ABC transporter, no gene assigned.
- ATP [cytosol] + H2O [cytosol] + D-Mannose [extracellular space] → ADP [cytosol] + H+ [cytosol] + D-Mannose [cytosol] + phosphate [cytosol]. mannose transport via ABC transporter, no gene assigned.
- D-Mannose [extracellular space] + Phosphoenolpyruvate [cytosol] → D-Mannose 6-phosphate [cytosol] + Pyruvate [cytosol]. D-mannose transport via PEP:Pyr PTS, encoded by (SMO_RS05765 or SMO_RS07330) or (SMO_RS06790 and (SMO_RS07345 or SMO_RS07340 or SMO_RS05775) and (SMO_RS05770 or SMO_RS07335) and (SMO_RS05780 or SMO_RS07340) and unknown gene).
- ATP [cytosol] + H2O [cytosol] + L-methionyl-L-alanine [extracellular space] → ADP [cytosol] + H+ [cytosol] + L-methionyl-L-alanine [cytosol] + phosphate [cytosol]. L-methionyl-L-alanine transport via ABC system, encoded by (SMO_RS04015 or SMO_RS05875) or (SMO_RS05885 or SMO_RS04025) or (SMO_RS05880 or SMO_RS04010) or (SMO_RS15900 or SMO_RS05900 or SMO_RS04030).
- ATP [cytosol] + H2O [cytosol] + D-Methionine [extracellular space] → ADP [cytosol] + H+ [cytosol] + D-Methionine [cytosol] + phosphate [cytosol]. D-methionine transport via ABC system, encoded by unknown gene and (SMO_RS11140 or SMO_RS10930) and (SMO_RS10925 or SMO_RS11135).
- ATP [cytosol] + H2O [cytosol] + L-Methionine Sulfoxide [extracellular space] → ADP [cytosol] + H+ [cytosol] + L-Methionine Sulfoxide [cytosol] + phosphate [cytosol]. L-methionine S-oxide transport via ABC system, encoded by (SMO_RS11135 or SMO_RS10925) and (SMO_RS10930 or SMO_RS11140) and unknown gene.
- ATP [cytosol] + H2O [cytosol] + L-methionine-R-sulfoxide [extracellular space] → ADP [cytosol] + H+ [cytosol] + L-methionine-R-sulfoxide [cytosol] + phosphate [cytosol]. L-methionine R-oxide transport via ABC system, encoded by unknown gene and (SMO_RS11135 or SMO_RS10925) and (SMO_RS11140 or SMO_RS10930).
- ATP [cytosol] + H2O [cytosol] + L-methionine [extracellular space] → ADP [cytosol] + H+ [cytosol] + L-methionine [cytosol] + phosphate [cytosol]. L-methionine transport via ABC system, encoded by 1157477.3.2604_25.peg or 1157477.3.2605_24.peg or 1157477.3.2606_23.peg or 1157477.3.2648_25.peg or 1157477.3.2649_24.peg or 1157477.3.2650_23.peg or 1157477.3.463_23.peg.
- Menaquinone 8 [cytosol] ⇌ Menaquinone 8 [extracellular space]. Menaquinone Secretion/ Uptake (Menaquinone 8), no gene assigned.
- D-Mannitol [extracellular space] + Phosphoenolpyruvate [cytosol] → D-Mannitol 1-phosphate [cytosol] + Pyruvate [cytosol]. mannitol transport via PEP:Pyr PTS, encoded by unknown gene and SMO_RS06075 and SMO_RS06075 and (SMO_RS05050 or SMO_RS06090 or SMO_RS06070) and SMO_RS06790.
- ATP [cytosol] + H2O [cytosol] + Mn2+ [extracellular space] → ADP [cytosol] + H+ [cytosol] + Mn2+ [cytosol] + phosphate [cytosol]. manganese transport via ABC system (EC 3.6.3.35), encoded by SMO_RS11445 and SMO_RS11450 and unknown gene and SMO_RS11455.
- H+ [extracellular space] + Mn2+ [extracellular space] → H+ [cytosol] + Mn2+ [cytosol]. manganese transport in via proton symport, encoded by SMO_RS09950.
- Menaquinone 7 [cytosol] → Menaquinone 7 [extracellular space]. Menaquinone 7 secretion, no gene assigned.
- ATP [cytosol] + H2O [cytosol] + Nicotinate [extracellular space] → ADP [cytosol] + H+ [cytosol] + Nicotinate [cytosol] + phosphate [cytosol]. Nicotinic acid transport in via ABC transporter, encoded by 1157477.3.1526.peg.
- H+ [extracellular space] + Sodium [cytosol] ⇌ H+ [cytosol] + Sodium [extracellular space]. Sodium Proton Antiporter (H:Na Is 1:1), encoded by (SMO_RS13180 or SMO_RS14780) or (unknown gene and (SMO_RS13180 or SMO_RS14780)).
- Ammonium [extracellular space] ⇌ Ammonium [cytosol]. Transport of Ammonium ion (EC 3.2.1.18), no gene assigned.
- O2 [extracellular space] → O2 [cytosol]. O2 transport in via diffusion, no gene assigned.
- ATP [cytosol] + H2O [cytosol] + Lead [cytosol] → ADP [cytosol] + H+ [cytosol] + Lead [extracellular space] + phosphate [cytosol]. Lead (Pb+2) ABC transporter, encoded by SMO_RS09560 or SMO_RS09555 or SMO_RS09735 or SMO_RS14145 or SMO_RS09590 or SMO_RS06650.
- ATP [cytosol] + H2O [cytosol] + phosphate [extracellular space] → ADP [cytosol] + H+ [cytosol] + 2 phosphate [cytosol]. phosphate transport via ABC system (EC 3.6.3.27), encoded by (SMO_RS09495 or SMO_RS10060) and (SMO_RS10045 or SMO_RS10040) and SMO_RS10050 and SMO_RS10055.
- ATP [cytosol] + H2O [cytosol] + (R)-Pantothenate [extracellular space] → ADP [cytosol] + H+ [cytosol] + phosphate [cytosol] + (R)-Pantothenate [cytosol]. Pantothenate transport via ECF transporter, encoded by 1157477.3.2552.peg or 1157477.3.848.peg.
- ATP [cytosol] + H2O [cytosol] + L-proline [extracellular space] → ADP [cytosol] + H+ [cytosol] + phosphate [cytosol] + L-proline [cytosol]. L-proline transport via ABC system, encoded by SMO_RS14560 or SMO_RS14565.
- ATP [cytosol] + H2O [cytosol] + Putrescine [extracellular space] → ADP [cytosol] + H+ [cytosol] + phosphate [cytosol] + Putrescine [cytosol]. Putrescine-ABC transport (EC 3.6.3.31), encoded by SMO_RS10660 and SMO_RS10655 and unknown gene and SMO_RS10650 and unknown gene and SMO_RS10665 and unknown gene.
- ATP [cytosol] + H2O [cytosol] + Ubiquinone-8 [extracellular space] → ADP [cytosol] + H+ [cytosol] + phosphate [cytosol] + Ubiquinone-8 [cytosol]. Ubiquinone-8 uptake via ABC transporter, no gene assigned.
- H+ [extracellular space] + Riboflavin [extracellular space] ⇌ H+ [cytosol] + Riboflavin [cytosol]. riboflavin transport in via proton symport reversible, encoded by SMO_RS14880.
- ATP [cytosol] + H2O [cytosol] + Riboflavin [extracellular space] → ADP [cytosol] + H+ [cytosol] + phosphate [cytosol] + Riboflavin [cytosol]. Riboflavin Transport (ATP Dependent), encoded by 1157477.3.1093.peg.
- Phosphoenolpyruvate [cytosol] + Salicin [extracellular space] → Pyruvate [cytosol] + Salicin 6-phosphate [cytosol]. salicin transport via PEP:Pyr PTS, encoded by (SMO_RS09925 or SMO_RS11020 or SMO_RS05130) and (SMO_RS05130 or SMO_RS09925 or SMO_RS11020) and SMO_RS06790 and unknown gene and (SMO_RS11020 or SMO_RS09925 or SMO_RS05130).
- Phosphoenolpyruvate [cytosol] + D-glucitol [extracellular space] → Pyruvate [cytosol] + D-Sorbitol 6-phosphate [cytosol]. D sorbitol transport via PEPPyr PTS, encoded by SMO_RS08075 and SMO_RS06790 and SMO_RS08070 and unknown gene and (SMO_RS08065 or SMO_RS06150).
- H+ [extracellular space] + L-serine [extracellular space] ⇌ H+ [cytosol] + L-serine [cytosol]. L-serine reversible transport via proton symport, encoded by SMO_RS04985 or SMO_RS04255.
- ATP [cytosol] + H2O [cytosol] + Siroheme [extracellular space] → ADP [cytosol] + H+ [cytosol] + phosphate [cytosol] + Siroheme [cytosol]. Siroheme transport via ABC system, no gene assigned.
- H+ [extracellular space] + sulfate [extracellular space] ⇌ H+ [cytosol] + sulfate [cytosol]. sulfate transport in via proton symport, encoded by SMO_RS07375.
- ATP [cytosol] + H2O [cytosol] + Spermidine [extracellular space] → ADP [cytosol] + H+ [cytosol] + phosphate [cytosol] + Spermidine [cytosol]. spermidine transport via ABC system (EC 3.6.3.31), encoded by unknown gene and SMO_RS10665 and unknown gene and SMO_RS10650 and unknown gene and SMO_RS10655 and SMO_RS10660.
- H+ [extracellular space] + Succinate [extracellular space] ⇌ H+ [cytosol] + Succinate [cytosol]. succinate transport via proton symport, no gene assigned.
- Phosphoenolpyruvate [cytosol] + Sucrose [extracellular space] → Pyruvate [cytosol] + Sucrose 6-phosphate [cytosol]. sucrose transport via PEP:Pyr PTS (EC 2.7.1.69), encoded by unknown gene and SMO_RS06790 and (SMO_RS10865 or SMO_RS13090) and (SMO_RS10865 or SMO_RS13090).
- ATP [cytosol] + H2O [cytosol] + Thiamin [extracellular space] → ADP [cytosol] + H+ [cytosol] + phosphate [cytosol] + Thiamin [cytosol]. thiamine transport via ABC system, encoded by 1157477.3.1024_25.peg or 1157477.3.1025_23.peg or 1157477.3.1026_24.peg.
- H+ [extracellular space] + L-threonine [extracellular space] ⇌ H+ [cytosol] + L-threonine [cytosol]. L-threonine reversible transport via proton symport, no gene assigned.
- Phosphoenolpyruvate [cytosol] + Trehalose [extracellular space] → Pyruvate [cytosol] + alpha,alpha-Trehalose 6-phosphate [cytosol]. trehalose transport via PEP:Pyr PTS (EC 2.7.1.69), encoded by SMO_RS04205 and SMO_RS06790 and unknown gene and SMO_RS04205.
- H+ [extracellular space] + L-tryptophan [extracellular space] ⇌ H+ [cytosol] + L-tryptophan [cytosol]. L-tryptophan reversible transport via proton symport, no gene assigned.
- H+ [extracellular space] + Tyramine [extracellular space] ⇌ H+ [cytosol] + Tyramine [cytosol]. Tyramine transport in via proton symport reversible, no gene assigned.
- H+ [extracellular space] + L-tyrosine [extracellular space] ⇌ H+ [cytosol] + L-tyrosine [cytosol]. L-tyrosine reversible transport via proton symport, encoded by 1157477.3.323.peg or 1157477.3.388.peg.
- H+ [extracellular space] + uracil [extracellular space] → H+ [cytosol] + uracil [cytosol]. uracil transport in via proton symport, encoded by SMO_RS13655.
- H+ [extracellular space] + L-valine [extracellular space] ⇌ H+ [cytosol] + L-valine [cytosol]. L-valine reversible transport via proton symport, encoded by SMO_RS09870 or SMO_RS04245.
- Sodium [extracellular space] + L-valine [extracellular space] → Sodium [cytosol] + L-valine [cytosol]. L-Valine Transport in via Sodium Symport, encoded by 1157477.3.163_27.peg.
- H+ [extracellular space] + Xanthine [extracellular space] → H+ [cytosol] + Xanthine [cytosol]. xanthine transport in via proton symport, encoded by 1157477.3.994.peg.
- aldehydo-D-xylose [extracellular space] ⇌ aldehydo-D-xylose [cytosol]. D-Xylose Reversible Transport, encoded by SMO_RS06195.
- Chloride [extracellular space] ⇌ Chloride [cytosol]. Major Facilitator(MFS) TCDB:2.A.1.14.6, encoded by SMO_RS09660.
- 7-Aminoclonazepam [extracellular space] ⇌ 7-Aminoclonazepam [cytosol]. 7-Aminoclonazepam transport, reversible, hypothetical reaction, no gene assigned.
- 7-Amino Nitrozepam [extracellular space] ⇌ 7-Amino Nitrozepam [cytosol]. 7-Amino Nitrozepam transport, reversible, hypothetical reaction, no gene assigned.
- Chloramphenicol [extracellular space] ⇌ Chloramphenicol [cytosol]. Chloramphenicol transport, reversible, hypothetical reaction, no gene assigned.
- Clonazepam [extracellular space] ⇌ Clonazepam [cytosol]. Clonazepam transport, reversible, hypothetical reaction, no gene assigned.
- 1,4-Dihydroxy-2-naphthoate [extracellular space] ⇌ 1,4-Dihydroxy-2-naphthoate [cytosol]. Transport of 1,4-Dihydroxy-2-naphthoate, hypothetical reaction, no gene assigned.
- Nitrosochloramphenicol [extracellular space] ⇌ Nitrosochloramphenicol [cytosol]. Nitrosochloramphenicol transport, reversible, hypothetical reaction, no gene assigned.
- Nitrazepam, Benzalin, Neozepam [extracellular space] ⇌ Nitrazepam, Benzalin, Neozepam [cytosol]. Nitrazepam transport, reversible, hypothetical reaction, no gene assigned.
- ATP [cytosol] + Cu2+ [extracellular space] + H2O [cytosol] → ADP [cytosol] + Cu2+ [cytosol] + H+ [cytosol] + phosphate [cytosol]. Copper transport via ABC system (EC 3.6.3.4), encoded by SMO_RS09560 or SMO_RS09555 or SMO_RS09735 or SMO_RS06650 or SMO_RS14145 or SMO_RS09590.
- ATP [cytosol] + Cu2+ [cytosol] + H2O [cytosol] → ADP [cytosol] + Cu2+ [extracellular space] + H+ [cytosol] + phosphate [cytosol]. Copper export via ATPase (EC 3.6.3, 3.6.3.4), encoded by SMO_RS06650 or SMO_RS14145 or SMO_RS09590 or SMO_RS09560 or SMO_RS09555 or SMO_RS09735.
- ATP [cytosol] + Folate [cytosol] + H2O [cytosol] → ADP [cytosol] + Folate [extracellular space] + H+ [cytosol] + phosphate [cytosol]. Folate Transport by ABCa11, encoded by 1157477.3.1058_25.peg or 1157477.3.1060_25.peg or 1157477.3.1522_25.peg or 1157477.3.95_27.peg or 1157477.3.96_27.peg or 1157477.3.97_26.peg.
- Folate [extracellular space] + H+ [extracellular space] ⇌ Folate [cytosol] + H+ [cytosol]. Folate Transport via Proton Symport, no gene assigned.
- ATP [cytosol] + H2O [cytosol] + magnesium [extracellular space] → ADP [cytosol] + H+ [cytosol] + magnesium [cytosol] + phosphate [cytosol]. magnesium transport via ABC system (EC 3.6.3.2), no gene assigned.
- magnesium [cytosol] ⇌ magnesium [extracellular space]. magnesium transport in/out via permease (no H+), encoded by SMO_RS07255.
- ATP [cytosol] + H2O [cytosol] + D-ribose [cytosol] → ADP [cytosol] + H+ [cytosol] + phosphate [cytosol] + D-ribose [extracellular space]. D-ribose transport out via ABC system, encoded by unknown genes and SMO_RS05475.
- ATP [cytosol] + H2O [cytosol] + D-ribose [extracellular space] → ADP [cytosol] + H+ [cytosol] + phosphate [cytosol] + D-ribose [cytosol]. D-ribose transport via ABC system (EC 3.6.3.17), encoded by unknown gene and SMO_RS05475 and unknown genes.

Genes: SMO_RS15155, SMO_RS12040, SMO_RS06790, 1157477.3.772_58.peg, SMO_RS04015, SMO_RS05875, SMO_RS04025, SMO_RS05885, SMO_RS04010, SMO_RS05880, SMO_RS05900, SMO_RS15900, SMO_RS04030, 1157477.3.165.peg, 1157477.3.324.peg, 1157477.3.2598.peg, SMO_RS11020, SMO_RS09925, SMO_RS05130, SMO_RS12770, SMO_RS12775, SMO_RS12765, SMO_RS05825, SMO_RS14295, SMO_RS14290, SMO_RS14285, SMO_RS06195, SMO_RS16225, SMO_RS16220, 1157477.3.143_16.peg, SMO_RS06650, SMO_RS14145, SMO_RS09590, SMO_RS09555, SMO_RS09560, SMO_RS09735, SMO_RS06890, SMO_RS16130, SMO_RS15050, SMO_RS13045, SMO_RS12740, SMO_RS15140, SMO_RS04930, SMO_RS04910, SMO_RS07125, SMO_RS12730, SMO_RS13050, SMO_RS07130, SMO_RS04925, SMO_RS10105, SMO_RS12720, SMO_RS13040, SMO_RS07135, SMO_RS04920, SMO_RS04440, SMO_RS04450, SMO_RS04445, SMO_RS04455, SMO_RS11820, SMO_RS06040, SMO_RS07255, SMO_RS04255, SMO_RS04985, 1157477.3.323.peg, 1157477.3.388.peg, 1157477.3.389.peg, SMO_RS05475, SMO_RS16240, SMO_RS04075, SMO_RS04080, SMO_RS04065, 1157477.3.1058_25.peg, 1157477.3.1060_25.peg, 1157477.3.1522_25.peg, 1157477.3.95_27.peg, 1157477.3.96_27.peg, 1157477.3.97_26.peg, SMO_RS04165, SMO_RS08755, SMO_RS07565, SMO_RS07570, SMO_RS16005, SMO_RS13005, SMO_RS05320, SMO_RS13965, SMO_RS08900, SMO_RS04735, SMO_RS14560, SMO_RS14565, SMO_RS04120, SMO_RS05175, 1157477.3.165_7.peg, 1157477.3.2598_7.peg, 1157477.3.324_7.peg, 1157477.3.2717_16.peg, 1157477.3.783.peg, SMO_RS05110, SMO_RS06620, SMO_RS09870, SMO_RS04245, 1157477.3.163_27.peg, SMO_RS06050, SMO_RS10365, SMO_RS06910, SMO_RS15760, SMO_RS15755, 1157477.3.166_25.peg, 1157477.3.167_23_24.peg, SMO_RS13265, SMO_RS17125, SMO_RS17130, SMO_RS13270, SMO_RS06220, SMO_RS13260, SMO_RS05765, SMO_RS07330, SMO_RS07345, SMO_RS07340, SMO_RS05775, SMO_RS05770, SMO_RS07335, SMO_RS05780, SMO_RS11140, SMO_RS10930, SMO_RS10925, SMO_RS11135, 1157477.3.2604_25.peg, 1157477.3.2605_24.peg, 1157477.3.2606_23.peg, 1157477.3.2648_25.peg, 1157477.3.2649_24.peg, 1157477.3.2650_23.peg, 1157477.3.463_23.peg, SMO_RS06075, SMO_RS05050, SMO_RS06090, SMO_RS06070, SMO_RS11445, SMO_RS11450, SMO_RS11455, SMO_RS09950, 1157477.3.1526.peg, SMO_RS13180, SMO_RS14780, SMO_RS09495, SMO_RS10060, SMO_RS10045, SMO_RS10040, SMO_RS10050, SMO_RS10055, 1157477.3.2552.peg, 1157477.3.848.peg, SMO_RS10660, SMO_RS10655, SMO_RS10650, SMO_RS10665, SMO_RS14880, 1157477.3.1093.peg, SMO_RS08075, SMO_RS08070, SMO_RS08065, SMO_RS06150, SMO_RS07375, SMO_RS10865, SMO_RS13090, 1157477.3.1024_25.peg, 1157477.3.1025_23.peg, 1157477.3.1026_24.peg, SMO_RS04205, SMO_RS13655, 1157477.3.994.peg, SMO_RS12245, SMO_RS12235, SMO_RS12240, 1157477.3.1090.peg, 1157477.3.2587.peg, 1157477.3.2665.peg, SMO_RS09660

Subsystem: Transport, extracellular